One subsystem of iGC535_Methane (abzuniga22/gem3), a genome-scale metabolic model of Nitrosomonas europaea: 3 reactions and 2 genes.

- C'-(3-Indolyl)-glycerol 3-phosphate + L-Serine → Glyceraldehyde 3-phosphate + H2O + L-Tryptophan in the cytosol. Tryptophan synthase (indoleglycerol phosphate) (EC 4.2.1.20), encoded by (ALW85_RS03620) and (ALW85_RS03625).
- C'-(3-Indolyl)-glycerol 3-phosphate → Glyceraldehyde 3-phosphate + Indole in the cytosol. Tryptophan synthase (indoleglycerol phosphate) (EC 4.1.2.8, 4.2.1.20), encoded by (ALW85_RS03620) and (ALW85_RS03625).
- Indole + L-Serine → H2O + L-Tryptophan in the cytosol. Tryptophan synthase (indole) (EC 4.2.1.122, 4.2.1.20), encoded by (ALW85_RS03620) and (ALW85_RS03625).

Subsystem: Phenylalanine Tyrosine Tryptophan Biosynthesis